Gut microbiome atlas model msp_0008: genome-scale metabolic model of Bacteroides intestinalis (metagenomic species pangenome msp_0008)
An automatically built model of a metagenomic species pangenome from the Human Gut Microbiome Atlas. It has no gene rules.

The model has 2352 reactions, 2232 metabolites and 0 genes. Metabolites by compartment: cytosol 2066, boundary 160, extracellular 5, extracellularC 1.
The model file names no subsystems; reactions are grouped by the subsystem or pathway that their identifiers have in BiGG, VMH, KEGG or MetaCyc, so a group may be only a fragment of its pathway.

Subsystems (reactions, genes):
- Reactions with no subsystem: 694, 0
- Transport: 174, 0
- Exchange and demand reactions: 150, 0
- Purine metabolism: 79, 0
- Pyrimidine metabolism: 61, 0
- Fatty acid biosynthesis: 48, 0
- Porphyrin and chlorophyll metabolism: 45, 0
- Arginine and proline metabolism: 34, 0
- Amino sugar and nucleotide sugar metabolism: 29, 0
- Cysteine and methionine metabolism: 29, 0
- Glycine, serine and threonine metabolism: 28, 0
- Pentose and glucuronate interconversions: 28, 0
- Starch and sucrose metabolism: 27, 0
- Glycolysis / Gluconeogenesis: 25, 0
- Galactose metabolism: 25, 0
- Glycerophospholipid metabolism: 25, 0
- Alanine, aspartate and glutamate metabolism: 23, 0
- Pentose phosphate pathway: 23, 0
- Steroid hormone biosynthesis: 23, 0
- Ubiquinone and other terpenoid-quinone biosynthesis: 21, 0
- Nicotinate and nicotinamide metabolism: 20, 0
- Fructose and mannose metabolism: 20, 0
- Metabolism of xenobiotics by cytochrome P450: 20, 0
- Phenylalanine, tyrosine and tryptophan biosynthesis: 19, 0
- Histidine metabolism: 18, 0
- Aminoacyl-tRNA biosynthesis: 18, 0
- Glycerolipid metabolism: 17, 0
- One carbon pool by folate: 17, 0
- Terpenoid backbone biosynthesis: 17, 0
- Folate biosynthesis: 16, 0
- Lysine biosynthesis: 16, 0
- Valine, leucine and isoleucine degradation: 16, 0
- Glyoxylate and dicarboxylate metabolism: 15, 0
- Butanoate metabolism: 15, 0
- Pantothenate and CoA biosynthesis: 14, 0
- Vitamin B6 metabolism: 14, 0
- Phenylalanine metabolism: 14, 0
- Citrate cycle (TCA cycle): 14, 0
- Valine, leucine and isoleucine biosynthesis: 14, 0
- Lipopolysaccharide biosynthesis: 14, 0
- Tryptophan metabolism: 13, 0
- Drug metabolism - other enzymes: 13, 0
- Benzoate degradation: 12, 0
- Pyruvate metabolism: 12, 0
- Thiamine metabolism: 12, 0
- Propanoate metabolism: 12, 0
- Tyrosine metabolism: 12, 0
- Peptidoglycan biosynthesis: 12, 0
- Fatty Acid Degradation: 11, 0
- Riboflavin metabolism: 10, 0
- Ascorbate and aldarate metabolism: 10, 0
- Glutathione metabolism: 9, 0
- Methane metabolism: 9, 0
- Nitrogen metabolism: 9, 0
- alpha-Linolenic acid metabolism: 9, 0
- Streptomycin biosynthesis: 8, 0
- Lysine degradation: 8, 0
- Inositol phosphate metabolism: 8, 0
- Primary bile acid biosynthesis: 8, 0
- beta-Alanine metabolism: 7, 0
- Fatty acid elongation: 7, 0
- Sphingolipid metabolism: 7, 0
- Cyanoamino acid metabolism: 7, 0
- Selenocompound metabolism: 7, 0
- Sulfur metabolism: 6, 0
- Aminobenzoate degradation: 6, 0
- Polyketide sugar unit biosynthesis: 6, 0
- Chlorocyclohexane and chlorobenzene degradation: 6, 0
- Chloroalkane and chloroalkene degradation: 6, 0
- Biosynthesis of 12-, 14- and 16-membered macrolides: 6, 0
- Taurine and hypotaurine metabolism: 5, 0
- Phosphonate and phosphinate metabolism: 5, 0
- Biotin metabolism: 5, 0
- Drug metabolism - cytochrome P450: 5, 0
- D-Glutamine and D-glutamate metabolism: 4, 0
- Phenylpropanoid biosynthesis: 4, 0
- Ether lipid metabolism: 4, 0
- Lipoic acid metabolism: 4, 0
- Tropane, piperidine and pyridine alkaloid biosynthesis: 3, 0
- C5-Branched dibasic acid metabolism: 3, 0
- Carbon fixation pathways in prokaryotes: 3, 0
- D-Alanine metabolism: 3, 0
- Synthesis and degradation of ketone bodies: 3, 0
- Retinol metabolism: 3, 0
- Caprolactam degradation: 3, 0
- Steroid biosynthesis: 3, 0
- Styrene degradation: 3, 0
- Biosynthesis of vancomycin group antibiotics: 3, 0
- Arachidonic acid metabolism: 3, 0
- Nitrotoluene degradation: 3, 0
- Fluorobenzoate degradation: 3, 0
- Carbon fixation in photosynthetic organisms: 2, 0
- L-idonate degradation: 2, 0
- Penicillin and cephalosporin biosynthesis: 2, 0
- enterobacterial common antigen biosynthesis: 2, 0
- Butirosin and neomycin biosynthesis: 2, 0
- arsenate detoxification III (mycothiol): 2, 0
- Limonene and pinene degradation: 2, 0
- Naphthalene degradation: 2, 0
- adenosylcobalamin biosynthesis II (aerobic): 2, 0
- tetrahydropteridine recycling: 2, 0
- Glycosphingolipid biosynthesis - ganglio series: 2, 0
- Brassinosteroid biosynthesis: 2, 0
- Geraniol degradation: 2, 0
- superpathway of fatty acid biosynthesis II (plant): 2, 0
- (aminomethyl)phosphonate degradation: 1, 0
- nylon-6 oligomer degradation: 1, 0
- pyruvate fermentation to acetate and lactate I: 1, 0
- superoxide radicals degradation: 1, 0
- glucose and glucose-1-phosphate degradation: 1, 0
- superpathway of chorismate metabolism: 1, 0
- S-methyl-5-thio-alpha-D-ribose 1-phosphate degradation II: 1, 0
- guaiacol biosynthesis: 1, 0
- pentose phosphate pathway (oxidative branch) I: 1, 0
- sorbitol biosynthesis II: 1, 0
- beta-alanine biosynthesis II: 1, 0
- glycerol degradation V: 1, 0
- choline-O-sulfate degradation: 1, 0
- superpathway of (Kdo)2-lipid A biosynthesis: 1, 0
- succinoglycan biosynthesis: 1, 0
- D-arabinose degradation II: 1, 0
- 4-hydroxyphenylacetate degradation: 1, 0
- sedoheptulose bisphosphate bypass: 1, 0
- homospermidine biosynthesis: 1, 0
- L-lysine biosynthesis I: 1, 0
- glycocholate metabolism (bacteria): 1, 0
- phenylmercury acetate degradation: 1, 0
- superpathway of pentose and pentitol degradation: 1, 0
- Biosynthesis of siderophore group nonribosomal peptides: 1, 0
- methylglyoxal degradation VI: 1, 0
- gallate degradation II: 1, 0
- superpathway of seleno-compound metabolism: 1, 0
- arachidonate metabolites biosynthesis: 1, 0
- D-Arginine and D-ornithine metabolism: 1, 0
- lactose degradation II: 1, 0
- Polycyclic aromatic hydrocarbon degradation: 1, 0
- Ethylbenzene degradation: 1, 0
- poly(ribitol phosphate) wall teichoic acid biosynthesis I (B. subtilis): 1, 0
- Toluene degradation: 1, 0
- acetyl-CoA fermentation to butanoate II: 1, 0
- Xylene degradation: 1, 0
- Biosynthesis of ansamycins: 1, 0
- colanic acid building blocks biosynthesis: 1, 0
- formaldehyde oxidation II (glutathione-dependent): 1, 0
- glycine betaine biosynthesis IV (from glycine): 1, 0
- kojibiose degradation: 1, 0
- long-chain fatty acid activation: 1, 0
- N-Glycan biosynthesis: 1, 0
- S-adenosyl-L-methionine cycle I: 1, 0
- Salmonella enterica serotype O:4 O antigen biosynthesis (group B1): 1, 0
- UREA CYCLE: 1, 0
- vancomycin resistance I: 1, 0
- Biosynthesis of unsaturated fatty acids: 1, 0
- heptadecane biosynthesis: 1, 0
- 9-decynoate biosynthesis: 1, 0
- superpathway of cytosolic glycolysis (plants), pyruvate dehydrogenase and TCA cycle: 1, 0
- palmitate biosynthesis I (animals and fungi): 1, 0
- superpathway of branched chain amino acid biosynthesis: 1, 0
- spermine and spermidine degradation I: 1, 0
- superpathway of phospholipid biosynthesis I (bacteria): 1, 0
- fructoselysine and psicoselysine degradation: 1, 0
- Flavone and flavonol biosynthesis: 1, 0
- 1,5-anhydrofructose degradation: 1, 0
- sulfide oxidation III (persulfide dioxygenase): 1, 0
- ketogluconate metabolism: 1, 0
- ATP biosynthesis: 1, 0
- L-leucine degradation I: 1, 0

Biomass reaction Biomass_Bacteria: 54.613 H2O + 59.98 ATP + 0.001787 NAD + 4.5e-05 NADH + 0.000335 NADPH + 0.000112 NADP + 0.000168 CoA + 0.01128 NH3 + 0.000223 FAD + 0.000223 Pyridoxal phosphate + 0.000223 S-Adenosyl-L-methionine + 0.000279 Acetyl-CoA + 0.2557 L-Glutamate + 0.000223 Heme + 0.003008 Mn2+ + 0.5953 Glycine + 0.003008 Zn2+ + 0.4991 L-Alanine + 0.2091 GTP + 0.3334 L-Lysine + 0.2342 L-Aspartate + 0.000223 GSH + 0.00376 Sulfate + 0.2874 L-Arginine + 0.1298 CTP + 0.2557 L-Glutamine + 0.2097 L-Serine + 0.000223 TPP + 0.003008 Cu2+ + 0.1493 L-Methionine + 0.1401 UTP + 0.004512 Ca2+ + 0.05523 L-Tryptophan + 0.18 L-Phenylalanine + 0.134 L-Tyrosine + 3.1e-05 Malonyl-CoA + 9.8e-05 Succinyl-CoA + 0.08899 L-Cysteine + 0.000223 Tetrahydrofolate + 0.004512 Cl- + 0.4378 L-Leucine + 0.02481 dATP + 0.03327 Putrescine + 0.0921 L-Histidine + 0.000223 5-10-Methylenetetrahydrofolate + 0.2148 L-Proline + 0.2342 L-Asparagine + 0.003008 Co2+ + 0.4119 L-Valine + 0.2465 L-Threonine + 0.000223 10-Formyltetrahydrofolate + 0.000223 Chorismate + 0.000223 Riboflavin + 0.02561 dGTP + 0.007519 Mg + 0.006744 Spermidine + 0.2823 L-Isoleucine + 0.000223 5-Methyltetrahydrofolate + 0.02561 dCTP + 0.02481 TTP + 0.000223 Siroheme + 5.5e-05 Bactoprenyl diphosphate + 0.006767 Fe2+ + 0.006767 fe3 + 0.001345 two linked disacharide tripeptide murein units (uncrosslinked, middle of chain) + 0.000605 two disacharide linked murein units, tripeptide crosslinked tetrapeptide (A2pm->D-ala) (middle of chain) + 0.005381 two linked disacharide tetrapeptide murein units (uncrosslinked, middle of chain) + 0.005448 two disacharide linked murein units, tetrapeptide corsslinked tetrapeptide (A2pm->D-ala) (middle of chain) + 0.000673 three disacharide linked murein units (tetrapeptide crosslinked tetrapeptide (A2pm->D-ala) & tetrapeptide corsslinked tetrapeptide (A2pm->D-ala)) (middle of chain) => 59.81 ADP + 58.8062 Phosphate + 0.7498 PPi + 59.81 H+ + Biomass